AGORA 1.03 Arcanobacterium haemolyticum DSM 20595: Pyrimidine synthesis
Organism: Arcanobacterium haemolyticum DSM 20595
11 reactions and 13 genes.

1. Carbamoyl-Phosphate Synthase (Glutamine-Hydrolysing) (CBPS), EC 6.3.5.5
   2 ATP + L-glutamine + H2O + Bicarbonate -> 2 ADP + Carbamoyl phosphate + L-glutamate(1-) + 2 H+ + phosphate  (cytosol)
   Genes: 644284.3.peg.1008

2. aspartate carbamoyltransferase (ASPCT), EC 2.1.3.2
   L-aspartate(1-) + Carbamoyl phosphate -> N-Carbamoyl-L-aspartate + H+ + phosphate  (cytosol)
   Genes: 644284.3.peg.1003

3. Dihydroorotase (DHORTS), EC 3.5.2.3
   (S)-dihydroorotate + H2O <-> N-Carbamoyl-L-aspartate + H+  (cytosol)
   Genes: 644284.3.peg.1009

4. CTP Synthase (Glutamine) (CTPS2), EC 6.3.4.2
   ATP + L-glutamine + H2O + UTP -> ADP + CTP + L-glutamate(1-) + 2 H+ + phosphate  (cytosol)

5. dihydoorotic acid dehydrogenase (quinone8) (DHORD2)
   (S)-dihydroorotate + Ubiquinone-8 -> Orotate + Ubiquinol-8  (cytosol)
   Genes: 644284.3.peg.1006 or 644284.3.peg.1007

6. Orotidine-5-phosphate pyrophosphate phosphoribosyltransferase (OROTPT)
   Orotate + 5-Phospho-alpha-D-ribose 1-diphosphate -> Orotidine 5-phosphate + Diphosphate  (cytosol)
   Genes: 644284.3.peg.1004 or 644284.3.peg.189

7. Orotidine-5-Phosphate Decarboxylase (OMPDC), EC 4.1.1.23
   H+ + Orotidine 5-phosphate -> CO2 + UMP  (cytosol)
   Genes: 644284.3.peg.1005

8. dihydroorotic acid (menaquinone-8) (DHORD5)
   (S)-dihydroorotate + Menaquinone 8 -> Menaquinol 8 + Orotate  (cytosol)
   Genes: 644284.3.peg.1006 or 644284.3.peg.1007

9. thymidine kinase GTPThymidine (TMDK2)
   GTP + Thymidine -> dTMP + GDP + H+  (cytosol)

10. Uridine Kinase (ATP:Uridine) (URIK1), EC 2.7.1.213, 2.7.1.48
   ATP + Uridine -> ADP + H+ + UMP  (cytosol)

11. yUMP synthetase (YUMPS)
   alpha-D-Ribose 5-phosphate + uracil <-> H2O + Pseudouridine 5-phosphate  (cytosol)
   Genes: (g.2746.peg.147 and g.2746.peg.1097) or (unknown gene and g.2746.peg.1504 and unknown genes and g.2746.peg.771 and g.2746.peg.1697)

Genes: 644284.3.peg.1003, 644284.3.peg.1008, 644284.3.peg.1006, 644284.3.peg.1007, 644284.3.peg.1009, 644284.3.peg.1005, 644284.3.peg.1004, 644284.3.peg.189, g.2746.peg.147, g.2746.peg.1097, g.2746.peg.1504, g.2746.peg.771, g.2746.peg.1697